C_acetobutylicum (DriesClose/Validation-PaRMMoSaHN): L-ascorbate biosynthesis IV (animals, D-glucuronate pathway)
Organism: an organism or community that the file does not name
5 reactions.

- H2O + Gluconolactone => H+ + GLCN in the cytosol. D-Glucono-1,5-lactone lactonohydrolase (EC 3.1.1.17), no gene assigned.
- H2O + L-Arabinono-1,5-lactone => H+ + L-Arabinonate in the cytosol. L-Arabinono-1,5-lactone lactonohydrolase (EC 3.1.1.17), no gene assigned.
- H2O + L-Gulonolactone <=> H+ + Gulonate in the cytosol. L-Gulono-1,4-lactone lactonohydrolase (EC 3.1.1.17), no gene assigned.
- H2O + 2-Oxepanone => H+ + 6-Hydroxyhexanoate in the cytosol. epsilon-Caprolactone lactonohydrolase (EC 3.1.1.17), no gene assigned.
- H2O + Dehydroascorbate => 2,3-Dioxo-L-gulonate in the cytosol. L-Dehydroascorbate lactonohydrolase (EC 3.1.1.17), no gene assigned.